Path2Models BMID000000140657: Glucosinolate biosynthesis
Organism: Aeromonas veronii (strain B565)
3 reactions and 4 genes.
The model assigns no subsystems; reactions are grouped by the KEGG pathway of their KEGG reaction, so a group may be only a fragment of its pathway. Arrows are two-way because the pipeline did not curate directions.

reaction | equation | compartment | EC | gene rule | PMID
L-Valine:2-oxoglutarate aminotransferase | 3-methyl-2-oxobutanoate + L-glutamate <-> L-valine zwitterion + 2-oxoglutarate | intracellular | 2.6.1.42, 2.6.1.6 | B565_3839 or B565_0009 or B565_1290 or MetaCyc_GHKF_3963_MONOMER | -
L-Isoleucine:2-oxoglutarate aminotransferase | 2-oxoglutarate + L-isoleucine zwitterion <-> (S)-3-methyl-2-oxovalerate + L-glutamate | intracellular | 2.6.1.42, 2.6.1.67 | B565_3839 or MetaCyc_GHKF_3963_MONOMER | -
L-Leucine:2-oxoglutarate aminotransferase | 4-methyl-2-oxopentanoate + L-glutamate <-> L-leucine zwitterion + 2-oxoglutarate | intracellular | 2.6.1.42, 2.6.1.6, 2.6.1.67 | B565_3839 or MetaCyc_GHKF_3963_MONOMER | -

Genes: B565_3839, B565_0009, B565_1290, MetaCyc_GHKF_3963_MONOMER